A KEGG organism pathway
Organism: Pseudoalteromonas nigrifaciens (Prokaryotes > Bacteria > other Gammaproteobacteria > Pseudoalteromonas) (part 2 of 2)
The steps and any description are KEGG's general ones. This genome's genes are matched to them by orthology.

## Reaction sequence 10
(5) Dephospho-CoA => CoA. ATP + Dephospho-CoA <=> ADP + CoA (R00130, EC 2.7.1.24). Catalysed by dephospho-CoA kinase: coaE (PNIG_a0469).

## Reaction sequence 11
(1) Pimeloyl-[acyl-carrier protein] => 8-Amino-7-oxononanoate. Pimeloyl-[acyl-carrier protein] + L-Alanine <=> 8-Amino-7-oxononanoate + Acyl-carrier protein + CO2 (R10124, EC 2.3.1.47). Catalysed by 8-amino-7-oxononanoate synthase: bioF (PNIG_a2112).
(2) New starting compound: Pimeloyl-CoA => 8-Amino-7-oxononanoate. Pimeloyl-CoA + L-Alanine <=> 8-Amino-7-oxononanoate + CoA + CO2 (R03210, EC 2.3.1.47). Catalysed by 8-amino-7-oxononanoate synthase: bioF.
(3) 8-Amino-7-oxononanoate => 7,8-Diaminononanoate. S-Adenosyl-L-methionine + 8-Amino-7-oxononanoate <=> S-Adenosyl-4-methylthio-2-oxobutanoate + 7,8-Diaminononanoate (R03231, EC 2.6.1.62). Catalysed by adenosylmethionine---8-amino-7-oxononanoate aminotransferase: bioA (PNIG_a2114).
(4) 7,8-Diaminononanoate => Dethiobiotin. ATP + 7,8-Diaminononanoate + CO2 <=> ADP + Orthophosphate + Dethiobiotin (R03182, EC 6.3.3.3). Catalysed by dethiobiotin synthetase: bioD (PNIG_a2110).
(5) Dethiobiotin => Biotin. Dethiobiotin + Sulfur donor + 2 S-Adenosyl-L-methionine + 2 e- + 2 H+ <=> Biotin + 2 L-Methionine + 2 5'-Deoxyadenosine (R01078, EC 2.8.1.6). Catalysed by biotin synthase: bioB (PNIG_a2113).

## Reaction sequence 12
(1) IMP => N6-(1,2-Dicarboxyethyl)-AMP. GTP + IMP + L-Aspartate <=> GDP + Orthophosphate + N6-(1,2-Dicarboxyethyl)-AMP (R01135, EC 6.3.4.4). Catalysed by adenylosuccinate synthase: purA (PNIG_a0315), purA (PNIG_a2606).
(2) N6-(1,2-Dicarboxyethyl)-AMP => AMP. N6-(1,2-Dicarboxyethyl)-AMP <=> Fumarate + AMP (R01083, EC 4.3.2.2). Catalysed by adenylosuccinate lyase: purB (PNIG_a2208).
(3) AMP => ADP. ATP + AMP <=> 2 ADP (R00127, EC 2.7.4.3). Catalysed by adenylate kinase: adk (PNIG_a1566).
(4) ADP => ATP. ATP + NDP <=> ADP + Nucleoside triphosphate (R00331, EC 2.7.4.6). Catalysed by nucleoside-diphosphate kinase: ndk.

## Reaction sequence 13
(1) Octanoyl-[acp] => [Lipoyl-carrier protein E2]-N6-octanoyl-L-lysine. Octanoyl-[acp] + Lipoyl-carrier protein E2 <=> [Lipoyl-carrier protein E2]-N6-octanoyl-L-lysine + Acyl-carrier protein (R12427, EC 2.3.1.181). Catalysed by lipoyl(octanoyl) transferase: lipB (PNIG_a1237).
(2) [Lipoyl-carrier protein E2]-N6-octanoyl-L-lysine => Enzyme N6-(dihydrolipoyl)lysine. [Lipoyl-carrier protein E2]-N6-octanoyl-L-lysine + [Fe-S] cluster scaffold protein carrying a [4Fe-4S]2+ cluster + 2 S-Adenosyl-L-methionine + 2 Reduced [2Fe-2S] ferredoxin + 8 H+ <=> Enzyme N6-(dihydrolipoyl)lysine + [Fe-S] cluster scaffold protein + 2 Hydrogen sulfide + 4 Fe2+ + 2 L-Methionine + 2 5'-Deoxyadenosine + 2 Oxidized [2Fe-2S] ferredoxin (R12423, EC 2.8.1.8). Catalysed by lipoyl synthase: lipA (PNIG_a1235).
(3) From the substrate of step 1: Octanoyl-[acp] => [Glycine cleavage system H]-N6-octanoyl-L-lysine. Octanoyl-[acp] + Glycine cleavage system H <=> [Glycine cleavage system H]-N6-octanoyl-L-lysine + Acyl-carrier protein (R12428, EC 2.3.1.181). Catalysed by lipoyl(octanoyl) transferase: lipB.
(4) [Glycine cleavage system H]-N6-octanoyl-L-lysine => Dihydrolipoylprotein. [Glycine cleavage system H]-N6-octanoyl-L-lysine + [Fe-S] cluster scaffold protein carrying a [4Fe-4S]2+ cluster + 2 S-Adenosyl-L-methionine + 2 Reduced [2Fe-2S] ferredoxin + 8 H+ <=> Dihydrolipoylprotein + [Fe-S] cluster scaffold protein + 2 Hydrogen sulfide + 4 Fe2+ + 2 L-Methionine + 2 5'-Deoxyadenosine + 2 Oxidized [2Fe-2S] ferredoxin (R12424, EC 2.8.1.8). Catalysed by lipoyl synthase: lipA.

## Reaction sequence 14
(1) L-Glutamate => gamma-L-Glutamyl-L-cysteine. ATP + L-Glutamate + L-Cysteine <=> ADP + Orthophosphate + gamma-L-Glutamyl-L-cysteine (R00894, EC 6.3.2.2). Catalysed by glutamate---cysteine ligase: gshA (PNIG_a1132), gshA (PNIG_b0134).
(2) gamma-L-Glutamyl-L-cysteine => Glutathione. ATP + gamma-L-Glutamyl-L-cysteine + Glycine <=> ADP + Orthophosphate + Glutathione (R00497, EC 6.3.2.3). Catalysed by glutathione synthase: gshB (PNIG_a3311).

## Reaction sequence 15 (genes listed for only part of it)
(1) Malonyl-[acyl-carrier protein] => Malonyl-[acp] methyl ester. S-Adenosyl-L-methionine + Malonyl-[acyl-carrier protein] <=> S-Adenosyl-L-homocysteine + Malonyl-[acp] methyl ester (R09543, EC 2.1.1.197). Catalysed by malonyl-CoA O-methyltransferase: bioC (PNIG_a2111).
(2) Malonyl-[acp] methyl ester => 3-Ketoglutaryl-[acp] methyl ester. Malonyl-[acp] methyl ester + Malonyl-[acyl-carrier protein] <=> 3-Ketoglutaryl-[acp] methyl ester + CO2 + Acyl-carrier protein (R10115, EC 2.3.1.179, 2.3.1.41). Catalysed by 3-oxoacyl-[acyl-carrier-protein] synthase I: fabB (PNIG_a2752), fabB (PNIG_b0558); 3-oxoacyl-[acyl-carrier-protein] synthase II: fabF (PNIG_a2425), fabF (PNIG_b0562).
(3) 3-Ketoglutaryl-[acp] methyl ester => 3-Hydroxyglutaryl-[acp] methyl ester. 3-Ketoglutaryl-[acp] methyl ester + NADPH + H+ <=> 3-Hydroxyglutaryl-[acp] methyl ester + NADP+ (R10116, EC 1.1.1.100). Catalysed by 3-oxoacyl-[acyl-carrier protein] reductase: PNIG_a1054, fabG (PNIG_a1079), fabG (PNIG_a1938), fabG (PNIG_a2427), fabG (PNIG_a2801), fabG (PNIG_b0561).
(4) 3-Hydroxyglutaryl-[acp] methyl ester => Enoylglutaryl-[acp] methyl ester. 3-Hydroxyglutaryl-[acp] methyl ester <=> Enoylglutaryl-[acp] methyl ester + H2O (R10117, EC 4.2.1.59). Catalysed by 3-hydroxyacyl-[acyl-carrier-protein] dehydratase: fabZ (PNIG_a2683).
(5) Enoylglutaryl-[acp] methyl ester => Glutaryl-[acp] methyl ester. Reaction R10118. No gene is listed for this step.
(6) Glutaryl-[acp] methyl ester => 3-Ketopimeloyl-[acp] methyl ester. Glutaryl-[acp] methyl ester + Malonyl-[acyl-carrier protein] <=> 3-Ketopimeloyl-[acp] methyl ester + CO2 + Acyl-carrier protein (R10119, EC 2.3.1.179, 2.3.1.41). Catalysed by 3-oxoacyl-[acyl-carrier-protein] synthase I: fabB; 3-oxoacyl-[acyl-carrier-protein] synthase II: fabF.
(7) 3-Ketopimeloyl-[acp] methyl ester => 3-Hydroxypimeloyl-[acp] methyl ester. 3-Ketopimeloyl-[acp] methyl ester + NADPH + H+ <=> 3-Hydroxypimeloyl-[acp] methyl ester + NADP+ (R10120, EC 1.1.1.100). Catalysed by 3-oxoacyl-[acyl-carrier protein] reductase: PNIG_a1054, fabG.
(8) 3-Hydroxypimeloyl-[acp] methyl ester => Enoylpimeloyl-[acp] methyl ester. 3-Hydroxypimeloyl-[acp] methyl ester <=> Enoylpimeloyl-[acp] methyl ester + H2O (R10121, EC 4.2.1.59). Catalysed by 3-hydroxyacyl-[acyl-carrier-protein] dehydratase: fabZ.
(9) Enoylpimeloyl-[acp] methyl ester => Pimeloyl-[acyl-carrier protein] methyl ester. Reaction R10122. No gene is listed for this step.
(10) Pimeloyl-[acyl-carrier protein] methyl ester => Pimeloyl-[acyl-carrier protein]. Pimeloyl-[acyl-carrier protein] methyl ester + H2O <=> Pimeloyl-[acyl-carrier protein] + Methanol (R09725, EC 3.1.1.85). Catalysed by pimeloyl-[acyl-carrier protein] methyl ester esterase: bioH (PNIG_a3628).

## Reaction sequence 16 (genes listed for only part of it)
(1) Sulfur-carrier protein => Adenylyl-[sulfur-carrier protein]. Reaction R07459. No gene is listed for this step.
(2) Adenylyl-[sulfur-carrier protein] => Thiocarboxy-[sulfur-carrier protein]. [Enzyme]-S-sulfanylcysteine + Adenylyl-[sulfur-carrier protein] + Reduced acceptor <=> AMP + Thiocarboxy-[sulfur-carrier protein] + [Enzyme]-cysteine + Acceptor (R07461, EC 2.8.1.4). Catalysed by tRNA uracil 4-sulfurtransferase: thiI (PNIG_a2957).
(3) New starting compound: Glycine => Iminoglycine. Glycine + Oxygen <=> Iminoglycine + Hydrogen peroxide (R07463, EC 1.4.3.19). Catalysed by glycine oxidase: thiO (PNIG_a0582).
(4) 1-Deoxy-D-xylulose 5-phosphate + Iminoglycine + Thiocarboxy-[sulfur-carrier protein] => 2-[(2R,5Z)-2-Carboxy-4-methylthiazol-5(2H)-ylidene]ethyl phosphate. 1-Deoxy-D-xylulose 5-phosphate + Iminoglycine + Thiocarboxy-[sulfur-carrier protein] <=> 2-[(2R,5Z)-2-Carboxy-4-methylthiazol-5(2H)-ylidene]ethyl phosphate + Sulfur-carrier protein + 2 H2O (R10247, EC 2.8.1.10). Catalysed by thiazole synthase: thiG (PNIG_a0584).
(5) 2-[(2R,5Z)-2-Carboxy-4-methylthiazol-5(2H)-ylidene]ethyl phosphate => 2-(2-Carboxy-4-methylthiazol-5-yl)ethyl phosphate. Reaction R09977. No gene is listed for this step.
(6) New starting compound: Aminoimidazole ribotide => 4-Amino-2-methyl-5-(phosphooxymethyl)pyrimidine. Aminoimidazole ribotide + S-Adenosyl-L-methionine <=> 4-Amino-2-methyl-5-(phosphooxymethyl)pyrimidine + 5'-Deoxyadenosine + L-Methionine + Formate + CO (R03472, EC 4.1.99.17). Catalysed by phosphomethylpyrimidine synthase: thiC (PNIG_a0581).
(7) 4-Amino-2-methyl-5-(phosphooxymethyl)pyrimidine => 4-Amino-5-hydroxymethyl-2-methylpyrimidine diphosphate. ATP + 4-Amino-2-methyl-5-(phosphooxymethyl)pyrimidine <=> ADP + 4-Amino-5-hydroxymethyl-2-methylpyrimidine diphosphate (R04509, EC 2.7.4.7). Catalysed by hydroxymethylpyrimidine kinase / phosphomethylpyrimidine kinase / thiamine-phosphate diphosphorylase: thiDE (PNIG_a0585).
(8) 4-Amino-5-hydroxymethyl-2-methylpyrimidine diphosphate + 2-(2-Carboxy-4-methylthiazol-5-yl)ethyl phosphate => Thiamin monophosphate. 4-Amino-5-hydroxymethyl-2-methylpyrimidine diphosphate + 2-(2-Carboxy-4-methylthiazol-5-yl)ethyl phosphate <=> Thiamin monophosphate + Diphosphate + CO2 (R10712, EC 2.5.1.3). Catalysed by hydroxymethylpyrimidine kinase / phosphomethylpyrimidine kinase / thiamine-phosphate diphosphorylase: thiDE.
(9) Thiamin monophosphate => Thiamin diphosphate. ATP + Thiamin monophosphate <=> ADP + Thiamin diphosphate (R00617, EC 2.7.4.16). Catalysed by thiamine-monophosphate kinase: thiL (PNIG_a3035).

## Reaction sequence 17
(1) L-Glutamine => Carbamoyl phosphate. 2 ATP + L-Glutamine + HCO3- + H2O <=> 2 ADP + Orthophosphate + L-Glutamate + Carbamoyl phosphate (R00575, EC 6.3.5.5). Catalysed by carbamoyl-phosphate synthase large subunit: carB (PNIG_a1591); carbamoyl-phosphate synthase small subunit: carA (PNIG_a1590).
(2) Carbamoyl phosphate => N-Carbamoyl-L-aspartate. Carbamoyl phosphate + L-Aspartate <=> Orthophosphate + N-Carbamoyl-L-aspartate (R01397, EC 2.1.3.2). Catalysed by aspartate carbamoyltransferase catalytic subunit: pyrB (PNIG_a2927).
(3) N-Carbamoyl-L-aspartate => (S)-Dihydroorotate. (S)-Dihydroorotate + H2O <=> N-Carbamoyl-L-aspartate (R01993, EC 3.5.2.3). Catalysed by dihydroorotase: pyrC (PNIG_a1456).
(4) (S)-Dihydroorotate => Orotate. (S)-Dihydroorotate + Quinone <=> Orotate + Hydroquinone (R01868, EC 1.3.5.2). Catalysed by dihydroorotate dehydrogenase: pyrD (PNIG_a2178).
(5) Orotate + 5-Phospho-alpha-D-ribose 1-diphosphate => Orotidine 5'-phosphate. Orotidine 5'-phosphate + Diphosphate <=> Orotate + 5-Phospho-alpha-D-ribose 1-diphosphate (R01870, EC 2.4.2.10). Catalysed by orotate phosphoribosyltransferase: pyrE (PNIG_a3545).
(6) Orotidine 5'-phosphate => UMP. Orotidine 5'-phosphate <=> UMP + CO2 (R00965, EC 4.1.1.23). Catalysed by orotidine-5'-phosphate decarboxylase: pyrF (PNIG_a1896).

## Reaction sequence 18 (genes listed for only part of it)
(1) L-Valine <=> 3-Methyl-2-oxobutanoic acid. L-Valine + 2-Oxoglutarate <=> 3-Methyl-2-oxobutanoic acid + L-Glutamate (R01214, EC 2.6.1.42). Catalysed by branched-chain amino acid aminotransferase: ilvE (PNIG_a1691).
(2) 3-Methyl-2-oxobutanoic acid => 2-Dehydropantoate. 5,10-Methylenetetrahydrofolate + 3-Methyl-2-oxobutanoic acid + H2O <=> Tetrahydrofolate + 2-Dehydropantoate (R01226, EC 2.1.2.11). Catalysed by 3-methyl-2-oxobutanoate hydroxymethyltransferase: panB (PNIG_a0721).
(3) 2-Dehydropantoate => (R)-Pantoate. (R)-Pantoate + NADP+ <=> 2-Dehydropantoate + NADPH + H+ (R02472, EC 1.1.1.169). Catalysed by 2-dehydropantoate 2-reductase: panE (PNIG_a2956).
(4) New starting compound: L-Aspartate => beta-Alanine. Reaction R00489. No gene is listed for this step.
(5) (R)-Pantoate + beta-Alanine => Pantothenate. ATP + (R)-Pantoate + beta-Alanine <=> AMP + Diphosphate + Pantothenate (R02473, EC 6.3.2.1). Catalysed by pantoate--beta-alanine ligase: panC (PNIG_a0720).

## Reaction sequence 19 (genes listed for only part of it)
(1) Tetrahydrofolate => 5,10-Methylenetetrahydrofolate. 5,10-Methylenetetrahydrofolate + Glycine + H2O <=> Tetrahydrofolate + L-Serine (R00945, EC 2.1.2.1). Catalysed by glycine hydroxymethyltransferase: glyA (PNIG_a3043).
(2) 5,10-Methylenetetrahydrofolate <=> 5,10-Methenyltetrahydrofolate. 5,10-Methylenetetrahydrofolate + NADP+ <=> 5,10-Methenyltetrahydrofolate + NADPH (R01220, EC 1.5.1.5). Catalysed by methylenetetrahydrofolate dehydrogenase (NADP+) / methenyltetrahydrofolate cyclohydrolase: folD (PNIG_a2731).
(3) 5,10-Methenyltetrahydrofolate <=> 10-Formyltetrahydrofolate. 5,10-Methenyltetrahydrofolate + H2O <=> 10-Formyltetrahydrofolate + H+ (R01655, EC 3.5.4.9). Catalysed by methylenetetrahydrofolate dehydrogenase (NADP+) / methenyltetrahydrofolate cyclohydrolase: folD.
(4) 10-Formyltetrahydrofolate => Tetrahydrofolate. Reaction R00943. No gene is listed for this step.

## Further reactions
- 1,4-Dihydroxy-2-naphthoyl-CoA => 1,4-Dihydroxy-2-naphthoate. 1,4-Dihydroxy-2-naphthoyl-CoA + H2O <=> 1,4-Dihydroxy-2-naphthoate + CoA (R07262, EC 3.1.2.28). Catalysed by 1,4-dihydroxy-2-naphthoyl-CoA hydrolase: PNIG_a3652.
- Demethylmenaquinol => Menaquinol. Demethylmenaquinol + S-Adenosyl-L-methionine <=> Menaquinol + S-Adenosyl-L-homocysteine (R09736, EC 2.1.1.163). Catalysed by demethylmenaquinone methyltransferase / 2-methoxy-6-polyprenyl-1,4-benzoquinol methylase: ubiE.
- Coproporphyrin III => Fe-coproporphyrin III. Fe-coproporphyrin III + 2 H+ <=> Coproporphyrin III + Fe2+ (R11329, EC 4.99.1.9). Catalysed by protoporphyrin/coproporphyrin ferrochelatase: hemH.
- 3-Hydroxy-L-kynurenine => 3-Hydroxyanthranilate. 3-Hydroxy-L-kynurenine + H2O <=> 3-Hydroxyanthranilate + L-Alanine (R02668, EC 3.7.1.3). Catalysed by kynureninase: PNIG_a0065.
- D-Glucose 1-phosphate => UDP-glucose. UTP + D-Glucose 1-phosphate <=> Diphosphate + UDP-glucose (R00289, EC 2.7.7.9). Catalysed by UTP--glucose-1-phosphate uridylyltransferase: galU (PNIG_a0907).
- UDP-glucose => UDP-glucuronate. UDP-glucose + H2O + 2 NAD+ <=> UDP-glucuronate + 2 NADH + 2 H+ (R00286, EC 1.1.1.22). Catalysed by UDPglucose 6-dehydrogenase: ugd (PNIG_a0540).
- Thiamin monophosphate => Thiamine. Thiamin monophosphate + H2O <=> Thiamine + Orthophosphate (R02135, EC 3.1.3.1). Catalysed by alkaline phosphatase: phoA.
- 8-Amino-7-(carboxyamino)nonanoate => Dethiobiotin. 8-Amino-7-(carboxyamino)nonanoate + ATP <=> Dethiobiotin + ADP + Orthophosphate (R12934, EC 6.3.3.3). Catalysed by dethiobiotin synthetase: bioD.
- Chorismate => 4-Amino-4-deoxychorismate. Chorismate + L-Glutamine <=> 4-Amino-4-deoxychorismate + L-Glutamate (R01716, EC 2.6.1.85). Catalysed by para-aminobenzoate synthetase component II: pabA (PNIG_a0215); para-aminobenzoate synthetase component I: pabB (PNIG_a1439).
- 4-Amino-4-deoxychorismate => 4-Aminobenzoate. 4-Amino-4-deoxychorismate <=> 4-Aminobenzoate + Pyruvate (R05553, EC 4.1.3.38). Catalysed by 4-amino-4-deoxychorismate lyase: pabC (PNIG_a2424).
- Phylloquinone => Phylloquinol. Phylloquinone + NADH + H+ <=> Phylloquinol + NAD+ (R03816, EC 1.6.5.2). Catalysed by NAD(P)H dehydrogenase (quinone): wrbA (PNIG_a1401).
- Heme => Heme O. Heme + H2O + trans,trans-Farnesyl diphosphate <=> Heme O + Diphosphate (R07411, EC 2.5.1.141). Catalysed by heme o synthase: cyoE (PNIG_a2898), cyoE (PNIG_a3638).
- Heme O => Heme A. Heme O + H2O + 2 Acceptor <=> Heme A + 2 Reduced acceptor (R07412, EC 1.17.99.9). Catalysed by heme a synthase: PNIG_a3639.
- GTP => 7,8-Dihydroneopterin 3'-triphosphate. GTP + H2O <=> 7,8-Dihydroneopterin 3'-triphosphate + Formate (R00424, EC 3.5.4.16). Catalysed by GTP cyclohydrolase IA: folE; GTP cyclohydrolase IB: folE.
- 4-Methyl-5-(2-phosphooxyethyl)thiazole + 4-Amino-5-hydroxymethyl-2-methylpyrimidine diphosphate => Thiamin monophosphate. 4-Amino-5-hydroxymethyl-2-methylpyrimidine diphosphate + 4-Methyl-5-(2-phosphooxyethyl)thiazole <=> Diphosphate + Thiamin monophosphate (R03223, EC 2.5.1.3). Catalysed by hydroxymethylpyrimidine kinase / phosphomethylpyrimidine kinase / thiamine-phosphate diphosphorylase: thiDE.
- Menaquinone => Menaquinol. Menaquinone + H+ + NADH <=> Menaquinol + NAD+ (R02964, EC 1.6.5.2). Catalysed by NAD(P)H dehydrogenase (quinone): wrbA.
- NAD+ => NADP+. ATP + NAD+ <=> ADP + NADP+ (R00104, EC 2.7.1.23). Catalysed by NAD+ kinase: ppnK (PNIG_a1579).
- Dihydrofolate <=> Folate. Dihydrofolate + NAD+ <=> Folate + NADH + H+ (R02235, EC 1.5.1.3). Catalysed by dihydrofolate reductase: folA.
- Folate => Tetrahydrofolate. Tetrahydrofolate + 2 NAD+ <=> Folate + 2 NADH + 2 H+ (R00937, EC 1.5.1.3). Catalysed by dihydrofolate reductase: folA.
- Tetrahydrofolate <=> THF-L-glutamate. ATP + Tetrahydrofolate + L-Glutamate <=> ADP + Orthophosphate + THF-L-glutamate (R00942, EC 6.3.2.17). Catalysed by dihydrofolate synthase / folylpolyglutamate synthase: folC.
- Folate => Tetrahydrofolate. Tetrahydrofolate + 2 NADP+ <=> Folate + 2 NADPH + 2 H+ (R00940, EC 1.5.1.3). Catalysed by dihydrofolate reductase: folA.
- Dihydrofolate <=> Folate. Dihydrofolate + NADP+ <=> Folate + NADPH + H+ (R02236, EC 1.5.1.3). Catalysed by dihydrofolate reductase: folA.
- 4-Amino-5-hydroxymethyl-2-methylpyrimidine => 4-Amino-2-methyl-5-(phosphooxymethyl)pyrimidine. ATP + 4-Amino-5-hydroxymethyl-2-methylpyrimidine <=> ADP + 4-Amino-2-methyl-5-(phosphooxymethyl)pyrimidine (R03471, EC 2.7.1.49). Catalysed by hydroxymethylpyrimidine kinase / phosphomethylpyrimidine kinase / thiamine-phosphate diphosphorylase: thiDE.
- Enzyme N6-(dihydrolipoyl)lysine <=> Enzyme N6-(lipoyl)lysine. Enzyme N6-(dihydrolipoyl)lysine + NAD+ <=> Enzyme N6-(lipoyl)lysine + NADH + H+ (R07618, EC 1.8.1.4). Catalysed by dihydrolipoyl dehydrogenase: pdhD (PNIG_a0489), pdhD (PNIG_a0919).
- L-Methionine => S-Adenosyl-L-methionine. Orthophosphate + Diphosphate + S-Adenosyl-L-methionine <=> ATP + L-Methionine + H2O (R00177, EC 2.5.1.6). Catalysed by S-adenosylmethionine synthetase: metK (PNIG_a0804).
- Cob(I)alamin => Cobamide coenzyme. ATP + Cob(I)alamin <=> Triphosphate + Cobamide coenzyme (R01492, EC 2.5.1.17). Catalysed by cob(I)alamin adenosyltransferase: cobO.
- 3-(4-Hydroxyphenyl)pyruvate => Homogentisate. 3-(4-Hydroxyphenyl)pyruvate + Oxygen <=> Homogentisate + CO2 (R02521, EC 1.13.11.27). Catalysed by 4-hydroxyphenylpyruvate dioxygenase: hppD (PNIG_a2819).
- L-Cysteine => [Enzyme]-S-sulfanylcysteine. [Enzyme]-cysteine + L-Cysteine <=> [Enzyme]-S-sulfanylcysteine + L-Alanine (R07460, EC 2.8.1.7). Catalysed by cysteine desulfurase: PNIG_a1409, iscS (PNIG_a3409).
- 7,8-Dihydrobiopterin => Tetrahydrobiopterin. Tetrahydrobiopterin + NADP+ <=> 7,8-Dihydrobiopterin + NADPH + H+ (R11765, EC 1.5.1.3). Catalysed by dihydrofolate reductase: folA.
- THF-polyglutamate <=> THF-polyglutamate. ATP + THF-polyglutamate(n) + L-Glutamate <=> ADP + Orthophosphate + THF-polyglutamate(n+1) (R04241, EC 6.3.2.17). Catalysed by dihydrofolate synthase / folylpolyglutamate synthase: folC.

Name of this pathway: Biosynthesis of cofactors - Pseudoalteromonas nigrifaciens
KEGG pathway png01240

## Modules complete in this genome
- Riboflavin biosynthesis, plants and bacteria, GTP => riboflavin/FMN/FAD (M00125)
- Tetrahydrofolate biosynthesis, GTP => THF (M00126)
- Adenine ribonucleotide biosynthesis, IMP => ADP,ATP (M00049)
- Pyrimidine ribonucleotide biosynthesis, UMP => UDP/UTP,CDP/CTP (M00052)
- NAD biosynthesis, aspartate => quinolinate => NAD (M00115)
- Ubiquinone biosynthesis, prokaryotes, chorismate (+ polyprenyl-PP) => ubiquinol (M00117)
- Glutathione biosynthesis, glutamate => glutathione (M00118)
- Coenzyme A biosynthesis, pantothenate => CoA (M00120)
- Heme biosynthesis, plants and bacteria, glutamate => heme (M00121)
- Cobalamin biosynthesis, cobyrinate a,c-diamide => cobalamin (M00122)
- Biotin biosynthesis, pimeloyl-ACP/CoA => biotin (M00123)
- Pyridoxal phosphate biosynthesis, erythrose-4P => pyridoxal-P (M00124)
- Siroheme biosynthesis, glutamyl-tRNA => siroheme (M00846)
- Lipoic acid biosynthesis, plants and bacteria, octanoyl-ACP => dihydrolipoyl-E2/H (M00881)
